Metabolic pathways - Klebsiella pneumoniae 30684/NJST258_2 (part 1 of 11)
KEGG pathway kps01100
Organism: Klebsiella pneumoniae 30684/NJST258_2 (Prokaryotes > Bacteria > Enterobacteria > Klebsiella)
The steps and any description are KEGG's general ones. This genome's genes are matched to them by orthology.
Class: Pathway map

## Fatty acid biosynthesis, elongation (module M00083, complete in this genome)
1. Acetyl-[acyl-carrier protein] + Malonyl-[acyl-carrier protein] <=> Acetoacetyl-[acp]. Acetyl-[acyl-carrier protein] + Malonyl-[acyl-carrier protein] <=> Acetoacetyl-[acp] + CO2 + Acyl-carrier protein (R04355, EC 2.3.1.179, 2.3.1.41). Catalysed by 3-oxoacyl-[acyl-carrier-protein] synthase I: KPNJ2_01594; 3-oxoacyl-[acyl-carrier-protein] synthase II: KPNJ2_02669, KPNJ2_03424.
2. Acetoacetyl-[acp] <=> (3R)-3-Hydroxybutanoyl-[acyl-carrier protein]. (3R)-3-Hydroxybutanoyl-[acyl-carrier protein] + NADP+ <=> Acetoacetyl-[acp] + NADPH + H+ (R04533, EC 1.1.1.100). Catalysed by 3-oxoacyl-[acyl-carrier protein] reductase: KPNJ2_02761, KPNJ2_03426, KPNJ2_04006, KPNJ2_04409.
3. (3R)-3-Hydroxybutanoyl-[acyl-carrier protein] <=> But-2-enoyl-[acyl-carrier protein]. (3R)-3-Hydroxybutanoyl-[acyl-carrier protein] <=> But-2-enoyl-[acyl-carrier protein] + H2O (R04428, EC 4.2.1.59). Catalysed by 3-hydroxyacyl-[acyl-carrier protein] dehydratase / trans-2-decenoyl-[acyl-carrier protein] isomerase: KPNJ2_03531; 3-hydroxyacyl-[acyl-carrier-protein] dehydratase: KPNJ2_04479.
4. But-2-enoyl-[acyl-carrier protein] <=> Butyryl-[acp]. Butyryl-[acp] + NAD+ <=> But-2-enoyl-[acyl-carrier protein] + NADH + H+ (R04429, EC 1.3.1.9). Catalysed by enoyl-[acyl-carrier protein] reductase I: KPNJ2_03206. Alternatively: Butyryl-[acp] + NADP+ <=> But-2-enoyl-[acyl-carrier protein] + NADPH + H+ (R04430, EC 1.3.1.10). Catalysed by enoyl-[acyl-carrier protein] reductase I: KPNJ2_03206.
5. Butyryl-[acp] + Malonyl-[acyl-carrier protein] <=> 3-Oxohexanoyl-[acp]. Butyryl-[acp] + Malonyl-[acyl-carrier protein] <=> 3-Oxohexanoyl-[acp] + CO2 + Acyl-carrier protein (R04952, EC 2.3.1.179, 2.3.1.41). Catalysed by 3-oxoacyl-[acyl-carrier-protein] synthase I: KPNJ2_01594; 3-oxoacyl-[acyl-carrier-protein] synthase II: KPNJ2_02669, KPNJ2_03424.
6. 3-Oxohexanoyl-[acp] <=> (3R)-3-Hydroxyhexanoyl-[acyl-carrier protein]. (3R)-3-Hydroxyhexanoyl-[acyl-carrier protein] + NADP+ <=> 3-Oxohexanoyl-[acp] + NADPH + H+ (R04953, EC 1.1.1.100). Catalysed by 3-oxoacyl-[acyl-carrier protein] reductase: KPNJ2_02761, KPNJ2_03426, KPNJ2_04006, KPNJ2_04409.
7. (3R)-3-Hydroxyhexanoyl-[acyl-carrier protein] <=> trans-Hex-2-enoyl-[acp]. (3R)-3-Hydroxyhexanoyl-[acyl-carrier protein] <=> trans-Hex-2-enoyl-[acp] + H2O (R04954, EC 4.2.1.59). Catalysed by 3-hydroxyacyl-[acyl-carrier protein] dehydratase / trans-2-decenoyl-[acyl-carrier protein] isomerase: KPNJ2_03531; 3-hydroxyacyl-[acyl-carrier-protein] dehydratase: KPNJ2_04479.
8. trans-Hex-2-enoyl-[acp] <=> Hexanoyl-[acp]. Hexanoyl-[acp] + NAD+ <=> trans-Hex-2-enoyl-[acp] + NADH + H+ (R04955, EC 1.3.1.9). Catalysed by enoyl-[acyl-carrier protein] reductase I: KPNJ2_03206. Alternatively: Hexanoyl-[acp] + NADP+ <=> trans-Hex-2-enoyl-[acp] + NADPH + H+ (R04956, EC 1.3.1.10). Catalysed by enoyl-[acyl-carrier protein] reductase I: KPNJ2_03206.
9. Hexanoyl-[acp] + Malonyl-[acyl-carrier protein] <=> 3-Oxooctanoyl-[acp]. Hexanoyl-[acp] + Malonyl-[acyl-carrier protein] <=> 3-Oxooctanoyl-[acp] + CO2 + Acyl-carrier protein (R04957, EC 2.3.1.179, 2.3.1.41). Catalysed by 3-oxoacyl-[acyl-carrier-protein] synthase I: KPNJ2_01594; 3-oxoacyl-[acyl-carrier-protein] synthase II: KPNJ2_02669, KPNJ2_03424.
10. 3-Oxooctanoyl-[acp] <=> (3R)-3-Hydroxyoctanoyl-[acyl-carrier protein]. (3R)-3-Hydroxyoctanoyl-[acyl-carrier protein] + NADP+ <=> 3-Oxooctanoyl-[acp] + NADPH + H+ (R04536, EC 1.1.1.100). Catalysed by 3-oxoacyl-[acyl-carrier protein] reductase: KPNJ2_02761, KPNJ2_03426, KPNJ2_04006, KPNJ2_04409.
11. (3R)-3-Hydroxyoctanoyl-[acyl-carrier protein] <=> trans-Oct-2-enoyl-[acp]. (3R)-3-Hydroxyoctanoyl-[acyl-carrier protein] <=> trans-Oct-2-enoyl-[acp] + H2O (R04537, EC 4.2.1.59). Catalysed by 3-hydroxyacyl-[acyl-carrier protein] dehydratase / trans-2-decenoyl-[acyl-carrier protein] isomerase: KPNJ2_03531; 3-hydroxyacyl-[acyl-carrier-protein] dehydratase: KPNJ2_04479.
12. trans-Oct-2-enoyl-[acp] <=> Octanoyl-[acp]. Octanoyl-[acp] + NAD+ <=> trans-Oct-2-enoyl-[acp] + NADH + H+ (R04958, EC 1.3.1.9). Catalysed by enoyl-[acyl-carrier protein] reductase I: KPNJ2_03206. Alternatively: Octanoyl-[acp] + NADP+ <=> trans-Oct-2-enoyl-[acp] + NADPH + H+ (R04959, EC 1.3.1.10). Catalysed by enoyl-[acyl-carrier protein] reductase I: KPNJ2_03206.
13. Octanoyl-[acp] + Malonyl-[acyl-carrier protein] <=> 3-Oxodecanoyl-[acp]. Octanoyl-[acp] + Malonyl-[acyl-carrier protein] <=> 3-Oxodecanoyl-[acp] + CO2 + Acyl-carrier protein (R04960, EC 2.3.1.179, 2.3.1.41). Catalysed by 3-oxoacyl-[acyl-carrier-protein] synthase I: KPNJ2_01594; 3-oxoacyl-[acyl-carrier-protein] synthase II: KPNJ2_02669, KPNJ2_03424.
14. 3-Oxodecanoyl-[acp] <=> (3R)-3-Hydroxydecanoyl-[acyl-carrier protein]. (3R)-3-Hydroxydecanoyl-[acyl-carrier protein] + NADP+ <=> 3-Oxodecanoyl-[acp] + NADPH (R04534, EC 1.1.1.100). Catalysed by 3-oxoacyl-[acyl-carrier protein] reductase: KPNJ2_02761, KPNJ2_03426, KPNJ2_04006, KPNJ2_04409.
15. (3R)-3-Hydroxydecanoyl-[acyl-carrier protein] <=> trans-Dec-2-enoyl-[acp]. (3R)-3-Hydroxydecanoyl-[acyl-carrier protein] <=> trans-Dec-2-enoyl-[acp] + H2O (R04535, EC 4.2.1.59). Catalysed by 3-hydroxyacyl-[acyl-carrier protein] dehydratase / trans-2-decenoyl-[acyl-carrier protein] isomerase: KPNJ2_03531; 3-hydroxyacyl-[acyl-carrier-protein] dehydratase: KPNJ2_04479.
16. trans-Dec-2-enoyl-[acp] <=> Decanoyl-[acp]. Decanoyl-[acp] + NAD+ <=> trans-Dec-2-enoyl-[acp] + NADH + H+ (R04961, EC 1.3.1.9). Catalysed by enoyl-[acyl-carrier protein] reductase I: KPNJ2_03206. Alternatively: Decanoyl-[acp] + NADP+ <=> trans-Dec-2-enoyl-[acp] + NADPH + H+ (R04962, EC 1.3.1.10). Catalysed by enoyl-[acyl-carrier protein] reductase I: KPNJ2_03206.
17. Decanoyl-[acp] + Malonyl-[acyl-carrier protein] <=> 3-Oxododecanoyl-[acp]. Decanoyl-[acp] + Malonyl-[acyl-carrier protein] <=> 3-Oxododecanoyl-[acp] + CO2 + Acyl-carrier protein (R04963, EC 2.3.1.179, 2.3.1.41). Catalysed by 3-oxoacyl-[acyl-carrier-protein] synthase I: KPNJ2_01594; 3-oxoacyl-[acyl-carrier-protein] synthase II: KPNJ2_02669, KPNJ2_03424.
18. 3-Oxododecanoyl-[acp] <=> (3R)-3-Hydroxydodecanoyl-[acyl-carrier protein]. (3R)-3-Hydroxydodecanoyl-[acyl-carrier protein] + NADP+ <=> 3-Oxododecanoyl-[acp] + NADPH + H+ (R04964, EC 1.1.1.100). Catalysed by 3-oxoacyl-[acyl-carrier protein] reductase: KPNJ2_02761, KPNJ2_03426, KPNJ2_04006, KPNJ2_04409.
19. (3R)-3-Hydroxydodecanoyl-[acyl-carrier protein] <=> trans-Dodec-2-enoyl-[acp]. (3R)-3-Hydroxydodecanoyl-[acyl-carrier protein] <=> trans-Dodec-2-enoyl-[acp] + H2O (R04965, EC 4.2.1.59). Catalysed by 3-hydroxyacyl-[acyl-carrier protein] dehydratase / trans-2-decenoyl-[acyl-carrier protein] isomerase: KPNJ2_03531; 3-hydroxyacyl-[acyl-carrier-protein] dehydratase: KPNJ2_04479.
20. trans-Dodec-2-enoyl-[acp] <=> Dodecanoyl-[acyl-carrier protein]. Dodecanoyl-[acyl-carrier protein] + NAD+ <=> trans-Dodec-2-enoyl-[acp] + NADH + H+ (R04724, EC 1.3.1.9). Catalysed by enoyl-[acyl-carrier protein] reductase I: KPNJ2_03206. Alternatively: Dodecanoyl-[acyl-carrier protein] + NADP+ <=> trans-Dodec-2-enoyl-[acp] + NADPH + H+ (R04725, EC 1.3.1.10). Catalysed by enoyl-[acyl-carrier protein] reductase I: KPNJ2_03206.
21. Dodecanoyl-[acyl-carrier protein] + Malonyl-[acyl-carrier protein] <=> 3-Oxotetradecanoyl-[acp]. Dodecanoyl-[acyl-carrier protein] + Malonyl-[acyl-carrier protein] <=> 3-Oxotetradecanoyl-[acp] + CO2 + Acyl-carrier protein (R04726, EC 2.3.1.179, 2.3.1.41). Catalysed by 3-oxoacyl-[acyl-carrier-protein] synthase I: KPNJ2_01594; 3-oxoacyl-[acyl-carrier-protein] synthase II: KPNJ2_02669, KPNJ2_03424.
22. 3-Oxotetradecanoyl-[acp] <=> (3R)-3-Hydroxytetradecanoyl-[acyl-carrier protein]. (3R)-3-Hydroxytetradecanoyl-[acyl-carrier protein] + NADP+ <=> 3-Oxotetradecanoyl-[acp] + NADPH + H+ (R04566, EC 1.1.1.100). Catalysed by 3-oxoacyl-[acyl-carrier protein] reductase: KPNJ2_02761, KPNJ2_03426, KPNJ2_04006, KPNJ2_04409.
23. (3R)-3-Hydroxytetradecanoyl-[acyl-carrier protein] <=> trans-Tetradec-2-enoyl-[acp]. (3R)-3-Hydroxytetradecanoyl-[acyl-carrier protein] <=> trans-Tetradec-2-enoyl-[acp] + H2O (R04568, EC 4.2.1.59). Catalysed by 3-hydroxyacyl-[acyl-carrier protein] dehydratase / trans-2-decenoyl-[acyl-carrier protein] isomerase: KPNJ2_03531; 3-hydroxyacyl-[acyl-carrier-protein] dehydratase: KPNJ2_04479.
24. trans-Tetradec-2-enoyl-[acp] <=> Tetradecanoyl-[acp]. Tetradecanoyl-[acp] + NAD+ <=> trans-Tetradec-2-enoyl-[acp] + NADH + H+ (R04966, EC 1.3.1.9). Catalysed by enoyl-[acyl-carrier protein] reductase I: KPNJ2_03206. Alternatively: Tetradecanoyl-[acp] + NADP+ <=> trans-Tetradec-2-enoyl-[acp] + NADPH + H+ (R04967, EC 1.3.1.10). Catalysed by enoyl-[acyl-carrier protein] reductase I: KPNJ2_03206.
25. Tetradecanoyl-[acp] + Malonyl-[acyl-carrier protein] <=> 3-Oxohexadecanoyl-[acp]. Tetradecanoyl-[acp] + Malonyl-[acyl-carrier protein] <=> 3-Oxohexadecanoyl-[acp] + CO2 + Acyl-carrier protein (R04968, EC 2.3.1.179, 2.3.1.41). Catalysed by 3-oxoacyl-[acyl-carrier-protein] synthase I: KPNJ2_01594; 3-oxoacyl-[acyl-carrier-protein] synthase II: KPNJ2_02669, KPNJ2_03424.
26. 3-Oxohexadecanoyl-[acp] <=> (3R)-3-Hydroxypalmitoyl-[acyl-carrier protein]. (3R)-3-Hydroxypalmitoyl-[acyl-carrier protein] + NADP+ <=> 3-Oxohexadecanoyl-[acp] + NADPH + H+ (R04543, EC 1.1.1.100). Catalysed by 3-oxoacyl-[acyl-carrier protein] reductase: KPNJ2_02761, KPNJ2_03426, KPNJ2_04006, KPNJ2_04409.
27. (3R)-3-Hydroxypalmitoyl-[acyl-carrier protein] <=> trans-Hexadec-2-enoyl-[acp]. (3R)-3-Hydroxypalmitoyl-[acyl-carrier protein] <=> trans-Hexadec-2-enoyl-[acp] + H2O (R04544, EC 4.2.1.59). Catalysed by 3-hydroxyacyl-[acyl-carrier protein] dehydratase / trans-2-decenoyl-[acyl-carrier protein] isomerase: KPNJ2_03531; 3-hydroxyacyl-[acyl-carrier-protein] dehydratase: KPNJ2_04479.
28. trans-Hexadec-2-enoyl-[acp] <=> Hexadecanoyl-[acp]. Hexadecanoyl-[acp] + NAD+ <=> trans-Hexadec-2-enoyl-[acp] + NADH + H+ (R04969, EC 1.3.1.9). Catalysed by enoyl-[acyl-carrier protein] reductase I: KPNJ2_03206. Alternatively: Hexadecanoyl-[acp] + NADP+ <=> trans-Hexadec-2-enoyl-[acp] + NADPH + H+ (R04970, EC 1.3.1.10). Catalysed by enoyl-[acyl-carrier protein] reductase I: KPNJ2_03206.

## beta-Oxidation (module M00087, complete in this genome)
1. Palmitoyl-CoA <=> trans-Hexadec-2-enoyl-CoA. Palmitoyl-CoA + FAD <=> trans-Hexadec-2-enoyl-CoA + FADH2 (R01279, EC 1.3.99.-). Catalysed by acyl-CoA dehydrogenase: KPNJ2_04437.
2. trans-Hexadec-2-enoyl-CoA <=> (S)-3-Hydroxyhexadecanoyl-CoA. (S)-3-Hydroxyhexadecanoyl-CoA <=> trans-Hexadec-2-enoyl-CoA + H2O (R04738, EC 4.2.1.17). Catalysed by enoyl-CoA hydratase: KPNJ2_03023; 3-hydroxyacyl-CoA dehydrogenase / enoyl-CoA hydratase / 3-hydroxybutyryl-CoA epimerase: KPNJ2_01584; 3-hydroxyacyl-CoA dehydrogenase / enoyl-CoA hydratase / 3-hydroxybutyryl-CoA epimerase / enoyl-CoA isomerase: KPNJ2_05210.
3. (S)-3-Hydroxyhexadecanoyl-CoA <=> 3-Oxopalmitoyl-CoA. (S)-3-Hydroxyhexadecanoyl-CoA + NAD+ <=> 3-Oxopalmitoyl-CoA + NADH + H+ (R04737, EC 1.1.1.35). Catalysed by 3-hydroxyacyl-CoA dehydrogenase / enoyl-CoA hydratase / 3-hydroxybutyryl-CoA epimerase: KPNJ2_01584; 3-hydroxyacyl-CoA dehydrogenase / enoyl-CoA hydratase / 3-hydroxybutyryl-CoA epimerase / enoyl-CoA isomerase: KPNJ2_05210.
4. 3-Oxopalmitoyl-CoA <=> Tetradecanoyl-CoA + Acetyl-CoA. Tetradecanoyl-CoA + Acetyl-CoA <=> CoA + 3-Oxopalmitoyl-CoA (R03991, EC 2.3.1.16). Catalysed by acetyl-CoA acyltransferase: KPNJ2_01583, KPNJ2_05211.
5. Tetradecanoyl-CoA <=> trans-Tetradec-2-enoyl-CoA. Tetradecanoyl-CoA + FAD <=> trans-Tetradec-2-enoyl-CoA + FADH2 (R03990, EC 1.3.99.-). Catalysed by acyl-CoA dehydrogenase: KPNJ2_04437.
6. trans-Tetradec-2-enoyl-CoA <=> (S)-3-Hydroxytetradecanoyl-CoA. (S)-3-Hydroxytetradecanoyl-CoA <=> trans-Tetradec-2-enoyl-CoA + H2O (R04740, EC 4.2.1.17). Catalysed by enoyl-CoA hydratase: KPNJ2_03023; 3-hydroxyacyl-CoA dehydrogenase / enoyl-CoA hydratase / 3-hydroxybutyryl-CoA epimerase: KPNJ2_01584; 3-hydroxyacyl-CoA dehydrogenase / enoyl-CoA hydratase / 3-hydroxybutyryl-CoA epimerase / enoyl-CoA isomerase: KPNJ2_05210.
7. (S)-3-Hydroxytetradecanoyl-CoA <=> 3-Oxotetradecanoyl-CoA. (S)-3-Hydroxytetradecanoyl-CoA + NAD+ <=> 3-Oxotetradecanoyl-CoA + NADH (R04739, EC 1.1.1.35). Catalysed by 3-hydroxyacyl-CoA dehydrogenase / enoyl-CoA hydratase / 3-hydroxybutyryl-CoA epimerase: KPNJ2_01584; 3-hydroxyacyl-CoA dehydrogenase / enoyl-CoA hydratase / 3-hydroxybutyryl-CoA epimerase / enoyl-CoA isomerase: KPNJ2_05210.
8. 3-Oxotetradecanoyl-CoA <=> Lauroyl-CoA + Acetyl-CoA. Lauroyl-CoA + Acetyl-CoA <=> CoA + 3-Oxotetradecanoyl-CoA (R03858, EC 2.3.1.16). Catalysed by acetyl-CoA acyltransferase: KPNJ2_01583, KPNJ2_05211.
9. Lauroyl-CoA <=> 2-trans-Dodecenoyl-CoA. Lauroyl-CoA + FAD <=> 2-trans-Dodecenoyl-CoA + FADH2 (R03857, EC 1.3.99.-). Catalysed by acyl-CoA dehydrogenase: KPNJ2_04437.
10. 2-trans-Dodecenoyl-CoA <=> (S)-3-Hydroxydodecanoyl-CoA. (S)-3-Hydroxydodecanoyl-CoA <=> 2-trans-Dodecenoyl-CoA + H2O (R04170, EC 4.2.1.17). Catalysed by enoyl-CoA hydratase: KPNJ2_03023; 3-hydroxyacyl-CoA dehydrogenase / enoyl-CoA hydratase / 3-hydroxybutyryl-CoA epimerase: KPNJ2_01584; 3-hydroxyacyl-CoA dehydrogenase / enoyl-CoA hydratase / 3-hydroxybutyryl-CoA epimerase / enoyl-CoA isomerase: KPNJ2_05210.
11. (S)-3-Hydroxydodecanoyl-CoA <=> 3-Oxododecanoyl-CoA. (S)-3-Hydroxydodecanoyl-CoA + NAD+ <=> 3-Oxododecanoyl-CoA + NADH + H+ (R04741, EC 1.1.1.35). Catalysed by 3-hydroxyacyl-CoA dehydrogenase / enoyl-CoA hydratase / 3-hydroxybutyryl-CoA epimerase: KPNJ2_01584; 3-hydroxyacyl-CoA dehydrogenase / enoyl-CoA hydratase / 3-hydroxybutyryl-CoA epimerase / enoyl-CoA isomerase: KPNJ2_05210.
12. 3-Oxododecanoyl-CoA <=> Decanoyl-CoA + Acetyl-CoA. Decanoyl-CoA + Acetyl-CoA <=> CoA + 3-Oxododecanoyl-CoA (R04742, EC 2.3.1.16). Catalysed by acetyl-CoA acyltransferase: KPNJ2_01583, KPNJ2_05211.
13. Decanoyl-CoA <=> trans-Dec-2-enoyl-CoA. Decanoyl-CoA + FAD <=> trans-Dec-2-enoyl-CoA + FADH2 (R04754, EC 1.3.99.-). Catalysed by acyl-CoA dehydrogenase: KPNJ2_04437.
14. trans-Dec-2-enoyl-CoA <=> (S)-Hydroxydecanoyl-CoA. (S)-Hydroxydecanoyl-CoA <=> trans-Dec-2-enoyl-CoA + H2O (R04744, EC 4.2.1.17). Catalysed by enoyl-CoA hydratase: KPNJ2_03023; 3-hydroxyacyl-CoA dehydrogenase / enoyl-CoA hydratase / 3-hydroxybutyryl-CoA epimerase: KPNJ2_01584; 3-hydroxyacyl-CoA dehydrogenase / enoyl-CoA hydratase / 3-hydroxybutyryl-CoA epimerase / enoyl-CoA isomerase: KPNJ2_05210.
15. (S)-Hydroxydecanoyl-CoA <=> 3-Oxodecanoyl-CoA. Reaction R04743. No gene is listed for this step.
16. 3-Oxodecanoyl-CoA <=> Octanoyl-CoA + Acetyl-CoA. Octanoyl-CoA + Acetyl-CoA <=> CoA + 3-Oxodecanoyl-CoA (R03778, EC 2.3.1.16). Catalysed by acetyl-CoA acyltransferase: KPNJ2_01583, KPNJ2_05211.
17. Octanoyl-CoA <=> trans-Oct-2-enoyl-CoA. Octanoyl-CoA + FAD <=> trans-Oct-2-enoyl-CoA + FADH2 (R03777, EC 1.3.99.-). Catalysed by acyl-CoA dehydrogenase: KPNJ2_04437.
18. trans-Oct-2-enoyl-CoA <=> (S)-3-Hydroxyoctanoyl-CoA. (S)-3-Hydroxyoctanoyl-CoA <=> trans-Oct-2-enoyl-CoA + H2O (R04746, EC 4.2.1.17). Catalysed by enoyl-CoA hydratase: KPNJ2_03023; 3-hydroxyacyl-CoA dehydrogenase / enoyl-CoA hydratase / 3-hydroxybutyryl-CoA epimerase: KPNJ2_01584; 3-hydroxyacyl-CoA dehydrogenase / enoyl-CoA hydratase / 3-hydroxybutyryl-CoA epimerase / enoyl-CoA isomerase: KPNJ2_05210.
19. (S)-3-Hydroxyoctanoyl-CoA <=> 3-Oxooctanoyl-CoA. (S)-3-Hydroxyoctanoyl-CoA + NAD+ <=> 3-Oxooctanoyl-CoA + NADH + H+ (R04745, EC 1.1.1.35). Catalysed by 3-hydroxyacyl-CoA dehydrogenase / enoyl-CoA hydratase / 3-hydroxybutyryl-CoA epimerase: KPNJ2_01584; 3-hydroxyacyl-CoA dehydrogenase / enoyl-CoA hydratase / 3-hydroxybutyryl-CoA epimerase / enoyl-CoA isomerase: KPNJ2_05210.
20. 3-Oxooctanoyl-CoA <=> Hexanoyl-CoA + Acetyl-CoA. Hexanoyl-CoA + Acetyl-CoA <=> CoA + 3-Oxooctanoyl-CoA (R04747, EC 2.3.1.16). Catalysed by acetyl-CoA acyltransferase: KPNJ2_01583, KPNJ2_05211.
21. Hexanoyl-CoA <=> trans-Hex-2-enoyl-CoA. Hexanoyl-CoA + FAD <=> trans-Hex-2-enoyl-CoA + FADH2 (R04751, EC 1.3.99.-). Catalysed by acyl-CoA dehydrogenase: KPNJ2_04437.
22. trans-Hex-2-enoyl-CoA <=> (S)-Hydroxyhexanoyl-CoA. (S)-Hydroxyhexanoyl-CoA <=> trans-Hex-2-enoyl-CoA + H2O (R04749, EC 4.2.1.17). Catalysed by enoyl-CoA hydratase: KPNJ2_03023; 3-hydroxyacyl-CoA dehydrogenase / enoyl-CoA hydratase / 3-hydroxybutyryl-CoA epimerase: KPNJ2_01584; 3-hydroxyacyl-CoA dehydrogenase / enoyl-CoA hydratase / 3-hydroxybutyryl-CoA epimerase / enoyl-CoA isomerase: KPNJ2_05210.
23. (S)-Hydroxyhexanoyl-CoA <=> 3-Oxohexanoyl-CoA. (S)-Hydroxyhexanoyl-CoA + NAD+ <=> 3-Oxohexanoyl-CoA + NADH + H+ (R04748, EC 1.1.1.35). Catalysed by 3-hydroxyacyl-CoA dehydrogenase / enoyl-CoA hydratase / 3-hydroxybutyryl-CoA epimerase: KPNJ2_01584; 3-hydroxyacyl-CoA dehydrogenase / enoyl-CoA hydratase / 3-hydroxybutyryl-CoA epimerase / enoyl-CoA isomerase: KPNJ2_05210.
24. 3-Oxohexanoyl-CoA <=> Butanoyl-CoA + Acetyl-CoA. Acetyl-CoA + Butanoyl-CoA <=> CoA + 3-Oxohexanoyl-CoA (R01177, EC 2.3.1.16, 2.3.1.9). Catalysed by acetyl-CoA C-acetyltransferase: KPNJ2_01005, KPNJ2_02373, KPNJ2_02762; acetyl-CoA acyltransferase: KPNJ2_01583, KPNJ2_05211.
25. Butanoyl-CoA <=> Crotonoyl-CoA. Butanoyl-CoA + FAD <=> FADH2 + Crotonoyl-CoA (R01175, EC 1.3.99.-). Catalysed by acyl-CoA dehydrogenase: KPNJ2_04437.
26. Crotonoyl-CoA <=> (S)-3-Hydroxybutanoyl-CoA. (S)-3-Hydroxybutanoyl-CoA <=> Crotonoyl-CoA + H2O (R03026, EC 4.2.1.17). Catalysed by enoyl-CoA hydratase: KPNJ2_03023; 3-hydroxyacyl-CoA dehydrogenase / enoyl-CoA hydratase / 3-hydroxybutyryl-CoA epimerase: KPNJ2_01584; 3-hydroxyacyl-CoA dehydrogenase / enoyl-CoA hydratase / 3-hydroxybutyryl-CoA epimerase / enoyl-CoA isomerase: KPNJ2_05210.
27. (S)-3-Hydroxybutanoyl-CoA <=> Acetoacetyl-CoA. (S)-3-Hydroxybutanoyl-CoA + NAD+ <=> Acetoacetyl-CoA + NADH + H+ (R01975, EC 1.1.1.35). Catalysed by 3-hydroxyacyl-CoA dehydrogenase / enoyl-CoA hydratase / 3-hydroxybutyryl-CoA epimerase: KPNJ2_01584; 3-hydroxyacyl-CoA dehydrogenase / enoyl-CoA hydratase / 3-hydroxybutyryl-CoA epimerase / enoyl-CoA isomerase: KPNJ2_05210.
28. Acetoacetyl-CoA <=> Acetyl-CoA. 2 Acetyl-CoA <=> CoA + Acetoacetyl-CoA (R00238, EC 2.3.1.16, 2.3.1.9). Catalysed by acetyl-CoA C-acetyltransferase: KPNJ2_01005, KPNJ2_02373, KPNJ2_02762; acetyl-CoA acyltransferase: KPNJ2_01583, KPNJ2_05211.

## Tetrahydrofolate biosynthesis, GTP => THF (module M00126, complete in this genome)
1. GTP <=> Formamidopyrimidine nucleoside triphosphate. GTP + H2O <=> Formamidopyrimidine nucleoside triphosphate (R00428, EC 3.5.4.16). Catalysed by GTP cyclohydrolase IA: KPNJ2_01732.
2. Formamidopyrimidine nucleoside triphosphate <=> 2,5-Diaminopyrimidine nucleoside triphosphate. Formamidopyrimidine nucleoside triphosphate + H2O <=> 2,5-Diaminopyrimidine nucleoside triphosphate + Formate (R05046, EC 3.5.4.16). Catalysed by GTP cyclohydrolase IA: KPNJ2_01732.
3. 2,5-Diaminopyrimidine nucleoside triphosphate <=> 2,5-Diamino-6-(5'-triphosphoryl-3',4'-trihydroxy-2'-oxopentyl)-amino-4-oxopyrimidine (R05048, EC 3.5.4.16). Catalysed by GTP cyclohydrolase IA: KPNJ2_01732.
4. 2,5-Diamino-6-(5'-triphosphoryl-3',4'-trihydroxy-2'-oxopentyl)-amino-4-oxopyrimidine <=> 7,8-Dihydroneopterin 3'-triphosphate. 7,8-Dihydroneopterin 3'-triphosphate + H2O <=> 2,5-Diamino-6-(5'-triphosphoryl-3',4'-trihydroxy-2'-oxopentyl)-amino-4-oxopyrimidine (R04639, EC 3.5.4.16). Catalysed by GTP cyclohydrolase IA: KPNJ2_01732.
5. 7,8-Dihydroneopterin 3'-triphosphate <=> Dihydroneopterin phosphate. 7,8-Dihydroneopterin 3'-triphosphate + H2O <=> Dihydroneopterin phosphate + Diphosphate (R04638, EC 3.6.1.67). Catalysed by dihydroneopterin triphosphate diphosphatase: KPNJ2_02003.
6. Dihydroneopterin phosphate <=> 7,8-Dihydroneopterin. Reaction R04621. No gene is listed for this step.
  Alternative to steps 5-6: 7,8-Dihydroneopterin 3'-triphosphate <=> 7,8-Dihydroneopterin. 7,8-Dihydroneopterin 3'-triphosphate + 3 H2O <=> 7,8-Dihydroneopterin + 3 Orthophosphate (R04620, EC 3.1.3.1). Catalysed by alkaline phosphatase: KPNJ2_04325.
7. 7,8-Dihydroneopterin <=> 6-(Hydroxymethyl)-7,8-dihydropterin. 7,8-Dihydroneopterin <=> Glycolaldehyde + 6-(Hydroxymethyl)-7,8-dihydropterin (R03504, EC 4.1.2.25). Catalysed by 7,8-dihydroneopterin aldolase/epimerase/oxygenase: KPNJ2_00744.
8. 6-(Hydroxymethyl)-7,8-dihydropterin <=> 6-Hydroxymethyl-7,8-dihydropterin diphosphate. ATP + 6-(Hydroxymethyl)-7,8-dihydropterin <=> AMP + 6-Hydroxymethyl-7,8-dihydropterin diphosphate (R03503, EC 2.7.6.3). Catalysed by 2-amino-4-hydroxy-6-hydroxymethyldihydropteridine diphosphokinase: KPNJ2_04535.
9. From the product of step 7: 6-(Hydroxymethyl)-7,8-dihydropterin <=> Dihydropteroate. 6-(Hydroxymethyl)-7,8-dihydropterin + 4-Aminobenzoate <=> Dihydropteroate + H2O (R03066, EC 2.5.1.15). Catalysed by dihydropteroate synthase: KPNJ2_00603.
10. From the product of step 8: 6-Hydroxymethyl-7,8-dihydropterin diphosphate <=> Dihydropteroate. 6-Hydroxymethyl-7,8-dihydropterin diphosphate + 4-Aminobenzoate <=> Diphosphate + Dihydropteroate (R03067, EC 2.5.1.15). Catalysed by dihydropteroate synthase: KPNJ2_00603.
11. Dihydropteroate <=> Dihydrofolate. ATP + Dihydropteroate + L-Glutamate <=> ADP + Orthophosphate + Dihydrofolate (R02237, EC 6.3.2.12, 6.3.2.17). Catalysed by dihydrofolate synthase / folylpolyglutamate synthase: KPNJ2_01603.
12. Dihydrofolate <=> Tetrahydrofolate. Tetrahydrofolate + NAD+ <=> Dihydrofolate + NADH + H+ (R00936, EC 1.5.1.3). Catalysed by dihydrofolate reductase: KPNJ2_04648; dihydromonapterin reductase / dihydrofolate reductase: KPNJ2_02967. Alternatively: Tetrahydrofolate + NADP+ <=> Dihydrofolate + NADPH + H+ (R00939, EC 1.5.1.3). Catalysed by dihydrofolate reductase: KPNJ2_04648; dihydromonapterin reductase / dihydrofolate reductase: KPNJ2_02967.

## Citrate cycle (TCA cycle, Krebs cycle) (module M00009, complete in this genome)
1. Acetyl-CoA + Oxaloacetate <=> Citrate. Citrate + CoA <=> Acetyl-CoA + H2O + Oxaloacetate (R00351, EC 2.3.3.1). Catalysed by citrate synthase: KPNJ2_03840, KPNJ2_04148.
2. Citrate <=> Isocitrate. Citrate <=> cis-Aconitate + H2O (R01325, EC 4.2.1.3). Catalysed by aconitate hydratase: KPNJ2_03219; aconitate hydratase 2 / 2-methylisocitrate dehydratase: KPNJ2_04558. Then: Isocitrate <=> cis-Aconitate + H2O (R01900, EC 4.2.1.3). Catalysed by aconitate hydratase: KPNJ2_03219; aconitate hydratase 2 / 2-methylisocitrate dehydratase: KPNJ2_04558. Alternatively: Citrate <=> Isocitrate (R01324, EC 4.2.1.3). Catalysed by aconitate hydratase: KPNJ2_03219; aconitate hydratase 2 / 2-methylisocitrate dehydratase: KPNJ2_04558.
3. Isocitrate <=> 2-Oxoglutarate. Isocitrate + NADP+ <=> Oxalosuccinate + NADPH + H+ (R01899, EC 1.1.1.42). Catalysed by isocitrate dehydrogenase: KPNJ2_03379. Then: Oxalosuccinate <=> 2-Oxoglutarate + CO2 (R00268, EC 1.1.1.42). Catalysed by isocitrate dehydrogenase: KPNJ2_03379. Alternatively: Isocitrate + NADP+ <=> 2-Oxoglutarate + CO2 + NADPH + H+ (R00267, EC 1.1.1.42). Catalysed by isocitrate dehydrogenase: KPNJ2_03379.
4. 2-Oxoglutarate + Enzyme N6-(lipoyl)lysine => [Dihydrolipoyllysine-residue succinyltransferase] S-succinyldihydrolipoyllysine. 2-Oxoglutarate + Thiamin diphosphate <=> 3-Carboxy-1-hydroxypropyl-ThPP + CO2 (R00621, EC 1.2.4.2). Catalysed by 2-oxoglutarate dehydrogenase E1 component: KPNJ2_03834. Then: 3-Carboxy-1-hydroxypropyl-ThPP + Enzyme N6-(lipoyl)lysine <=> [Dihydrolipoyllysine-residue succinyltransferase] S-succinyldihydrolipoyllysine + Thiamin diphosphate (R03316, EC 1.2.4.2). Catalysed by 2-oxoglutarate dehydrogenase E1 component: KPNJ2_03834. Alternatively: 2-Oxoglutarate + Enzyme N6-(lipoyl)lysine <=> [Dihydrolipoyllysine-residue succinyltransferase] S-succinyldihydrolipoyllysine + CO2 (R01700, EC 1.2.4.2). Catalysed by 2-oxoglutarate dehydrogenase E1 component: KPNJ2_03834.
5. [Dihydrolipoyllysine-residue succinyltransferase] S-succinyldihydrolipoyllysine => Succinyl-CoA + Enzyme N6-(dihydrolipoyl)lysine. Succinyl-CoA + Enzyme N6-(dihydrolipoyl)lysine <=> CoA + [Dihydrolipoyllysine-residue succinyltransferase] S-succinyldihydrolipoyllysine (R02570, EC 2.3.1.61). Catalysed by 2-oxoglutarate dehydrogenase E2 component (dihydrolipoamide succinyltransferase): KPNJ2_03833.
6. Enzyme N6-(dihydrolipoyl)lysine <=> Enzyme N6-(lipoyl)lysine. Enzyme N6-(dihydrolipoyl)lysine + NAD+ <=> Enzyme N6-(lipoyl)lysine + NADH + H+ (R07618, EC 1.8.1.4). Catalysed by dihydrolipoyl dehydrogenase: KPNJ2_04404, KPNJ2_04564.
7. Succinyl-CoA <=> Succinate. ATP + Succinate + CoA <=> ADP + Orthophosphate + Succinyl-CoA (R00405, EC 6.2.1.5). Catalysed by succinyl-CoA synthetase alpha subunit: KPNJ2_03831; succinyl-CoA synthetase beta subunit: KPNJ2_03832.
8. Succinate <=> Fumarate. Quinone + Succinate <=> Hydroquinone + Fumarate (R02164, EC 1.3.5.1). Catalysed by succinate dehydrogenase flavoprotein subunit: KPNJ2_03837; succinate dehydrogenase iron-sulfur subunit: KPNJ2_03836; succinate dehydrogenase cytochrome b subunit: KPNJ2_03839; succinate dehydrogenase membrane anchor subunit: KPNJ2_03838; succinate dehydrogenase flavoprotein subunit: KPNJ2_05022; succinate dehydrogenase iron-sulfur subunit: KPNJ2_05023; succinate dehydrogenase subunit C: KPNJ2_05024; succinate dehydrogenase subunit D: KPNJ2_05025.
9. Fumarate <=> (S)-Malate. (S)-Malate <=> Fumarate + H2O (R01082, EC 4.2.1.2). Catalysed by fumarate hydratase D: KPNJ2_02291; fumarate hydratase, class I: KPNJ2_02935, KPNJ2_02974; fumarate hydratase, class II: KPNJ2_02973.
10. (S)-Malate <=> Oxaloacetate. (S)-Malate + NAD+ <=> Oxaloacetate + NADH + H+ (R00342, EC 1.1.1.37). Catalysed by malate dehydrogenase: KPNJ2_00554. Alternatively: (S)-Malate + Quinone <=> Oxaloacetate + Hydroquinone (R00361, EC 1.1.5.4). Catalysed by malate dehydrogenase (quinone): KPNJ2_01692, KPNJ2_02925.

## De novo purine biosynthesis, PRPP + glutamine => IMP (module M00048, complete in this genome)
1. 5-Phospho-alpha-D-ribose 1-diphosphate + L-Glutamine <=> 5-Phosphoribosylamine. 5-Phosphoribosylamine + Diphosphate + L-Glutamate <=> L-Glutamine + 5-Phospho-alpha-D-ribose 1-diphosphate + H2O (R01072, EC 2.4.2.14). Catalysed by amidophosphoribosyltransferase: KPNJ2_01606.
2. 5-Phosphoribosylamine <=> 5'-Phosphoribosylglycinamide. ATP + 5-Phosphoribosylamine + Glycine <=> ADP + Orthophosphate + 5'-Phosphoribosylglycinamide (R04144, EC 6.3.4.13). Catalysed by phosphoribosylamine---glycine ligase: KPNJ2_00447.
3. 5'-Phosphoribosylglycinamide <=> 5'-Phosphoribosyl-N-formylglycinamide. 10-Formyltetrahydrofolate + 5'-Phosphoribosylglycinamide <=> Tetrahydrofolate + 5'-Phosphoribosyl-N-formylglycinamide (R04325, EC 2.1.2.2). Catalysed by phosphoribosylglycinamide formyltransferase 1: KPNJ2_01479. Alternatively: Formate + ATP + 5'-Phosphoribosylglycinamide <=> ADP + Orthophosphate + 5'-Phosphoribosyl-N-formylglycinamide (R06974, EC 6.3.1.21). Catalysed by phosphoribosylglycinamide formyltransferase 2: KPNJ2_02020.
4. 5'-Phosphoribosyl-N-formylglycinamide <=> 2-(Formamido)-N1-(5'-phosphoribosyl)acetamidine. ATP + 5'-Phosphoribosyl-N-formylglycinamide + L-Glutamine + H2O <=> ADP + Orthophosphate + 2-(Formamido)-N1-(5'-phosphoribosyl)acetamidine + L-Glutamate (R04463, EC 6.3.5.3). Catalysed by phosphoribosylformylglycinamidine synthase: KPNJ2_01422.
5. 2-(Formamido)-N1-(5'-phosphoribosyl)acetamidine <=> Aminoimidazole ribotide. ATP + 2-(Formamido)-N1-(5'-phosphoribosyl)acetamidine <=> ADP + Orthophosphate + Aminoimidazole ribotide (R04208, EC 6.3.3.1). Catalysed by phosphoribosylformylglycinamidine cyclo-ligase: KPNJ2_01480.
6. Aminoimidazole ribotide <=> 5-Carboxyamino-1-(5-phospho-D-ribosyl)imidazole. ATP + Aminoimidazole ribotide + HCO3- <=> ADP + Orthophosphate + 5-Carboxyamino-1-(5-phospho-D-ribosyl)imidazole (R07404, EC 6.3.4.18). Catalysed by 5-(carboxyamino)imidazole ribonucleotide synthase: KPNJ2_04161.
